AGORA2 Enterococcus faecium 504: Folate metabolism
Organism: Enterococcus faecium 504
22 reactions and 26 genes.

1. 5-Formyltetrahydrofolate:L-glutamate N-formiminotransferase
   5-formyltetrahydrofolate(2-) + L-glutamate <-> proton + N-Formyl-L-glutamate + 5,6,7,8-Tetrahydrofolate  (cytosol)
   Genes: HMPREF1347_RS14570 or WP_002298189.1

2. Dihydrofolate Reductase, EC 1.5.1.3
   7,8-Dihydrofolate + proton + Nicotinamide adenine dinucleotide phosphate - reduced <-> Nicotinamide adenine dinucleotide phosphate + 5,6,7,8-Tetrahydrofolate  (cytosol)
   Genes: 1134805.3.1576_12.peg or 1134805.3.2488_12.peg or 1134805.3.2643_12.peg

3. TetrahydrofolateL-glutamate gamma-ligase (ADP-forming), EC 6.3.2.17
   ATP + L-glutamate + 5,6,7,8-Tetrahydrofolate -> ADP + proton + hydrogenphosphate + Tetrahydrofolyl-[Glu](2)  (cytosol)
   Genes: 1134805.3.2387_11_19.peg

4. Formate-Tetrahydrofolate Ligase, EC 6.3.2.17
   ATP + Formate + 5,6,7,8-Tetrahydrofolate -> 10-Formyltetrahydrofolate + ADP + hydrogenphosphate  (cytosol)
   Genes: HMPREF1347_RS11390 or WP_002376868.1

5. Folylpolyglutamate Synthetase (10Fthf), EC 6.3.2.17
   10-Formyltetrahydrofolate + ATP + 4 L-glutamate -> 10-formyltetrahydrofolate-[Glu](5) + ADP + 3 Water + proton + hydrogenphosphate  (cytosol)
   Genes: HMPREF1347_RS14930 and HMPREF1347_RS14930

6. Methenyltetrahydrofolate Cyclohydrolase, EC 3.5.4.9
   Water + 5,10-Methenyltetrahydrofolate <-> 10-Formyltetrahydrofolate + proton  (cytosol)
   Genes: (HMPREF1347_RS11390 or WP_002376868.1) or (HMPREF1347_RS12525 and HMPREF1347_RS12525)

7. Glutamate formiminotransferase (EC 2.1.2.5) @ Glutamate formyltransferase
   5-Formiminotetrahydrofolate + L-glutamate <-> N-Formimidoyl-L-glutamate + proton + 5,6,7,8-Tetrahydrofolate  (cytosol)
   Genes: WP_002298189.1 or HMPREF1347_RS14570

8. Glycine Cleavage System, EC 2.1.2.10
   Glycine + Nicotinamide adenine dinucleotide + 5,6,7,8-Tetrahydrofolate -> Carbon dioxide + 5,10-Methylenetetrahydrofolate + Nicotinamide adenine dinucleotide - reduced + Ammonium  (cytosol)
   Genes: HMPREF1347_RS03860 or WP_002375390.1

9. methylenetetrahydrofolate reductase NADPH2, EC 1.5.1.20
   5-Methyltetrahydrofolate + Nicotinamide adenine dinucleotide phosphate <-> 2 proton + 5,10-Methylenetetrahydrofolate + Nicotinamide adenine dinucleotide phosphate - reduced  (cytosol)

10. Methylenetetrahydrofolate Dehydrogenase (NADP), EC 1.5.1.5
   5,10-Methylenetetrahydrofolate + Nicotinamide adenine dinucleotide phosphate <-> 5,10-Methenyltetrahydrofolate + Nicotinamide adenine dinucleotide phosphate - reduced  (cytosol)
   Genes: HMPREF1347_RS12525 and HMPREF1347_RS12525

11. aminomethyltransferase
   5-formyltetrahydrofolate(2-) + proton <-> Water + 5,10-Methenyltetrahydrofolate  (cytosol)
   Genes: WP_002375390.1 or HMPREF1347_RS03860

12. rxn03005
   N2-Formyl-N1-(5-phospho-D-ribosyl)glycinamide + 2 proton + 5,6,7,8-Tetrahydrofolate <-> N1-(5-Phospho-D-ribosyl)glycinamide + Water + 5,10-Methenyltetrahydrofolate  (cytosol)
   Genes: HMPREF1347_RS03860 or WP_002375390.1

13. alkaline phosphatase (Dihydroneopterin), EC 3.1.3.1
   7,8-dihydroneopterin 3-triphosphate(4-) + 3 Water -> Dihydroneopterin + 2 proton + 3 hydrogenphosphate  (cytosol)
   Genes: WP_002376782.1 or WP_002323772.1

14. Meso-diaminopimelate D-dehydrogenase, EC 1.4.1.16
   meso-2,6-Diaminoheptanedioate + Water + Nicotinamide adenine dinucleotide phosphate <-> proton + L-2-Amino-6-oxopimelate + Nicotinamide adenine dinucleotide phosphate - reduced + Ammonium  (cytosol)
   Genes: 1134805.3.2506.peg

15. dihydropteroate synthase, EC 2.5.1.15
   2-Amino-4-hydroxy-6-hydroxymethyl-7,8-dihydropteridine + 4-Aminobenzoate -> Dihydropteroate + Water  (cytosol)
   Genes: WP_002319107.1

16. dihydrofolate synthase, EC 6.3.2.12
   ATP + Dihydropteroate + L-glutamate -> ADP + 7,8-Dihydrofolate + proton + hydrogenphosphate  (cytosol)
   Genes: 1134805.3.2387_11_19.peg

17. dihydrofolate reductase, EC 1.5.1.3
   7,8-Dihydrofolate + Nicotinamide adenine dinucleotide phosphate <-> Folate + Nicotinamide adenine dinucleotide phosphate - reduced  (cytosol)
   Genes: HMPREF1347_RS15425 or WP_002376802.1 or HMPREF1347_RS11080 or HMPREF1347_RS16160 or E6A31_RS08025 [WP_002296121.1] or WP_002377662.1

18. 5-Formethyltetrahydrofolate Cyclo-Ligase, EC 6.3.3.2
   5-formyltetrahydrofolate(2-) + ATP -> ADP + 5,10-Methenyltetrahydrofolate + hydrogenphosphate  (cytosol)
   Genes: HMPREF1347_RS16135 or E6A31_RS08000 [WP_002289886.1]

19. GTP 7, 8-8, 9-Dihydrolase, EC 3.5.4.16
   GTP + Water -> Formamidopyrimidine nucleoside triphosphate  (cytosol)
   Genes: WP_002319187.1 or HMPREF1347_RS05885

20. Formamidopyrimidine Nucleoside Triphosphate 7, 8-8, 9-Dihydrolase, EC 3.5.4.16
   Formamidopyrimidine nucleoside triphosphate + Water -> 2,5-Diaminopyrimidine nucleoside triphosphate + Formate + proton  (cytosol)
   Genes: WP_002319187.1 or HMPREF1347_RS05885

21. GTP 7, 8-8, 9-Dihydrolase, EC 3.5.4.16
   2,5-Diaminopyrimidine nucleoside triphosphate -> 2,5-Diamino-6-(5-triphosphoryl-3,4-trihydroxy-2-oxopentyl)- amino-4-oxopyrimidine  (cytosol)
   Genes: WP_002319187.1 or HMPREF1347_RS05885

22. 2-Amino-4-Hydroxy-6- (Erythro-1, 2, 3-Trihydroxypropyl) Dihydropteridine Triphosphate 7, 8-8, 9-Dihydrolase, EC 3.5.4.16
   7,8-dihydroneopterin 3-triphosphate(4-) + Water -> 2,5-Diamino-6-(5-triphosphoryl-3,4-trihydroxy-2-oxopentyl)- amino-4-oxopyrimidine  (cytosol)
   Genes: HMPREF1347_RS05885 or WP_002319187.1

Genes: HMPREF1347_RS14570, WP_002298189.1, WP_002376782.1, WP_002323772.1, 1134805.3.2506.peg, HMPREF1347_RS15425, WP_002376802.1, HMPREF1347_RS11080, HMPREF1347_RS16160, E6A31_RS08025, WP_002377662.1, 1134805.3.1576_12.peg, 1134805.3.2488_12.peg, 1134805.3.2643_12.peg, 1134805.3.2387_11_19.peg, WP_002319107.1, WP_002375390.1, HMPREF1347_RS03860, HMPREF1347_RS14930, HMPREF1347_RS16135, E6A31_RS08000, HMPREF1347_RS11390, WP_002376868.1, HMPREF1347_RS12525, WP_002319187.1, HMPREF1347_RS05885